SRR9205896.asm1 (Gibbons-Lab/2021_microbiome_course_data): Citric Acid Cycle
Organism: an organism or community that the file does not name
16 reactions and 21 genes.
The model file names no subsystems; reactions are grouped by the subsystem or pathway that their identifiers have in BiGG, VMH, KEGG or MetaCyc, so a group may be only a fragment of its pathway.

- Coenzyme A + S Succinyldihydrolipoamide => Dihydrolipoamide + Succinyl-CoA in the cytosol. Oxoglutarate dehydrogenase (dihydrolipoamide S-succinyltransferase) (EC 2.3.1.61), encoded by k141_34_29.
- ATP + Coenzyme A + Succinate <=> ADP + Phosphate + Succinyl-CoA in the cytosol. Succinyl-CoA synthetase (ADP-forming) (EC 6.2.1.5), encoded by k141_71_11 or (k141_148_243 and k141_148_244).
- Flavin adenine dinucleotide reduced + Fumarate => Flavin adenine dinucleotide oxidized + Succinate in the cytosol. FRD (EC 1.3.5.1), encoded by k141_71_20.
- Fumarate + Menaquinol 8 => Menaquinone 8 + Succinate in the cytosol. Fumarate reductase, encoded by k141_71_20.
- 2-Demethylmenaquinol 8 + Fumarate => 2-Demethylmenaquinone 8 + Succinate in the cytosol. Fumarate reductase (EC 1.3.99.1), encoded by k141_71_20.
- Fumarate + H2O <=> L-Malate in the cytosol. Fumarase (EC 4.2.1.2), encoded by k141_137_8 or k141_91_102.
- L-Malate + Nicotinamide adenine dinucleotide <=> H+ + Nicotinamide adenine dinucleotide - reduced + Oxaloacetate in the cytosol. Malate dehydrogenase (EC 1.1.1.299, 1.1.1.37), encoded by k141_69_43.
- Acetyl-CoA + H2O + Oxaloacetate => Citrate + Coenzyme A + H+ in the cytosol. Citrate synthase (EC 2.3.3.1, 2.3.3.16, 2.3.3.3), encoded by k141_144_235.
- Citrate <=> Isocitrate in the cytosol. Aconitate hydratase (EC 4.2.1.3), encoded by k141_144_237 or (k141_45_3 and k141_45_4).
- Cis-Aconitate + H2O <=> Isocitrate in the cytosol. Aconitase (half-reaction B, Isocitrate hydro-lyase) (EC 4.2.1.3), encoded by k141_144_237.
- Isocitrate + Nicotinamide adenine dinucleotide phosphate <=> 2-Oxoglutarate + CO2 + Nicotinamide adenine dinucleotide phosphate - reduced in the cytosol. Isocitrate dehydrogenase (NADP) (EC 1.1.1.42), encoded by k141_144_236.
- 2-Oxoglutarate + Coenzyme A + Nicotinamide adenine dinucleotide => CO2 + Nicotinamide adenine dinucleotide - reduced + Succinyl-CoA in the cytosol. 2-Oxogluterate dehydrogenase (EC 1.2.1.52, 1.2.4.2, 1.8.1.4, 2.3.1.61), encoded by k141_134_31 or k141_71_18 or (k141_34_27 and k141_34_29) or (k141_34_29 and k141_71_18).
- 2-Oxoglutarate + Coenzyme A + 2 Oxidized ferredoxin => CO2 + 2 Reduced ferredoxin + H+ + Succinyl-CoA in the cytosol. MNXR84838, encoded by k141_131_78 and k141_131_79.
- 2-Oxoglutarate + H+ => CO2 + Succinic semialdehyde in the cytosol. 2 oxoglutarate decarboxylase (EC 4.1.1.71), encoded by k141_45_42 or k141_95_21.
- Citrate <=> Cis-Aconitate + H2O in the cytosol. Aconitase (half-reaction A, Citrate hydro-lyase) (EC 4.2.1.3), encoded by k141_144_237.
- Flavin adenine dinucleotide reduced + Fumarate => Flavin adenine dinucleotide oxidized + Succinate in the cytosol. Succinate dehydrogenase (EC 1.3.5.1), encoded by k141_38_95 or k141_71_20.